Histidine metabolism in Escherichia fergusonii ECD227
Subsystem of AGORA2 Escherichia fergusonii ECD227, a genome-scale metabolic model of Escherichia fergusonii ECD227, version 2.01. It holds 12 reactions and 9 genes.

reaction | equation | compartment | EC | gene rule | PMID
ATPPRT: ATP phosphoribosyltransferase | ATP + 5-Phospho-alpha-D-ribose 1-diphosphate -> Diphosphate + 1-(5-Phosphoribosyl)-ATP | cytosol | 2.4.2.17 | 981367.3.2028_1.peg | -
PRATPP: phosphoribosyl-ATP pyrophosphatase | Water + 1-(5-Phosphoribosyl)-ATP -> proton + Diphosphate + 1-(5-Phosphoribosyl)-AMP | cytosol | 3.6.1.31 | 981367.3.2035_5_4.peg | -
PRAMPC: phosphoribosyl-AMP cyclohydrolase | Water + 1-(5-Phosphoribosyl)-AMP -> 1-(5-Phosphoribosyl)-5-[(5-phosphoribosylamino)methylideneamino]imidazole-4-carboxamide | cytosol | 3.5.4.19 | 981367.3.2035_5_4.peg | -
PRMICI: 1-(5-phosphoribosyl)-5-[(5-phosphoribosylamino)methylideneamino)imidazole-4-carboxamide isomerase | 1-(5-Phosphoribosyl)-5-[(5-phosphoribosylamino)methylideneamino]imidazole-4-carboxamide <-> 5-[(5-phospho-1-deoxyribulos-1-ylamino)methylideneamino]-1-(5-phosphoribosyl)imidazole-4-carboxamide | cytosol | 5.3.1.16 | 981367.3.2033_6.peg | -
IG3PS: Imidazole-glycerol-3-phosphate synthase | L-glutamine + 5-[(5-phospho-1-deoxyribulos-1-ylamino)methylideneamino]-1-(5-phosphoribosyl)imidazole-4-carboxamide -> 5-Amino-1-(5-Phospho-D-ribosyl)imidazole-4-carboxamide + D-erythro-1-(Imidazol-4-yl)glycerol 3-phosphate + L-glutamate + proton | cytosol | 2.4.2.- | 981367.3.2032_7.peg | -
IGPDH: imidazoleglycerol-phosphate dehydratase | D-erythro-1-(Imidazol-4-yl)glycerol 3-phosphate -> Water + 3-(Imidazol-4-yl)-2-oxopropyl phosphate | cytosol | 4.2.1.19 | 981367.3.2031_11_8.peg | -
HSTPTr: Histidinol-phosphate aminotransferase (EC 2.6.1.9) | 2-Oxoglutarate + L-Histidinol phosphate <-> L-glutamate + 3-(Imidazol-4-yl)-2-oxopropyl phosphate | cytosol | 2.6.1.9 | 981367.3.2030_9.peg | -
HISTP: histidinol-phosphatase | Water + L-Histidinol phosphate -> L-Histidinol + hydrogenphosphate | cytosol | 3.1.3.15 | 981367.3.2031_11_8.peg | -
HISTD: histidinol dehydrogenase | Water + L-Histidinol + 2 Nicotinamide adenine dinucleotide -> 3 proton + L-histidine + 2 Nicotinamide adenine dinucleotide - reduced | cytosol | 1.1.1.23 | 981367.3.2029_15.peg | -
HISTDOX: L-histidinol:NAD+ oxidoreductase | L-Histidinol + Nicotinamide adenine dinucleotide <-> proton + L-Histidinal + Nicotinamide adenine dinucleotide - reduced | cytosol | - | ECD227_RS11705 | -
HISTLOX: L-histidinal:NAD+ oxidoreductase | Water + L-Histidinal + Nicotinamide adenine dinucleotide -> 2 proton + L-histidine + Nicotinamide adenine dinucleotide - reduced | cytosol | - | ECD227_RS11705 | -
INHINDH: iad[c] amidohydrolase | Water + Indole-3-acetamide -> indole-3-acetate + Ammonium | cytosol | 3.5.1.4 | ECD227_RS19505 | -